Pathway: Teichoic acid biosynthesis - Vibrio anguillarum 775
KEGG pathway van00552
Organism: Vibrio anguillarum 775 (Prokaryotes > Bacteria > other Gammaproteobacteria > Vibrio)
Projected from a reference pathway through KEGG orthologs, so not all of it need apply to this organism.
Class: Metabolism > Glycan biosynthesis and metabolism

Teichoic acids (TAs) are a class of cell surface glycopolymers found in the cell wall of Gram-positive bacteria. They are anionic polymers consisting of glycerol phosphate (GroP) or ribitol phosphate (RboP) repeat units linked by phosphodiester bonds. There are two types of teichoic acids: wall teichoic acid (WTA), which is attached to peptidoglycan by a disaccharide linkage unit, and lipoteichoic acid (LTA), which is attached to the plasma membrane by the Glc-DAG anchor. The repat units of both WTA and LTA may further be modified by glycosyl residues and/or D-alanine esters, generating structural variations.

## Reactions
di-trans,poly-cis-Undecaprenyl diphosphate => di-trans,poly-cis-Undecaprenyl phosphate. di-trans,poly-cis-Undecaprenyl diphosphate + H2O <=> di-trans,poly-cis-Undecaprenyl phosphate + Orthophosphate (R05627, EC 3.6.1.27). Catalysed by undecaprenyl-diphosphatase: VAA_00688; undecaprenyl-diphosphatase: VAA_03800.
UDP-N-acetyl-D-glucosamine + di-trans,poly-cis-Undecaprenyl phosphate => N-Acetyl-alpha-D-glucosaminyl-diphospho-ditrans,octacis-undecaprenol. UDP-N-acetyl-D-glucosamine + di-trans,poly-cis-Undecaprenyl phosphate <=> N-Acetyl-alpha-D-glucosaminyl-diphospho-ditrans,octacis-undecaprenol + UMP (R12859, EC 2.7.8.33). Catalysed by UDP-GlcNAc:undecaprenyl-phosphate/decaprenyl-phosphate GlcNAc-1-phosphate transferase: VAA_02523.
UDP-N-acetyl-alpha-D-glucosamine => UDP-2-acetamido-4-dehydro-2,6-dideoxyglucose. UDP-N-acetyl-alpha-D-glucosamine <=> UDP-2-acetamido-4-dehydro-2,6-dideoxyglucose + H2O (R10266, EC 4.2.1.135). Catalysed by UDP-N-acetylglucosamine 4,6-dehydratase: VAA_02504.
UDP-D-glucose + 1,2-Diacyl-sn-glycerol => alpha-Glc-DAG. UDP-D-glucose + 1,2-Diacyl-sn-glycerol <=> UDP + alpha-Glc-DAG (R12902, EC 2.4.1.337). Catalysed by 1,2-diacylglycerol 3-alpha-glucosyltransferase: VAA_01123.
